Peptidoglycan biosynthesis in Flexistipes sinusarabici (strain DSM 4947 / MAS 10)
Subsystem of Path2Models BMID000000140338, a genome-scale metabolic model of Flexistipes sinusarabici (strain DSM 4947 / MAS 10). It holds 14 reactions and 10 genes.
The model assigns no subsystems; reactions are grouped by the KEGG pathway of their KEGG reaction, so a group may be only a fragment of its pathway. Arrows are two-way because the pipeline did not curate directions.

1. UDP-N-acetylmuramoyl-L-alanyl-D-glutamyl-meso-2,6-diaminoheptanedioate:D-alanyl-D-alanine ligase(ADP-forming), EC 6.3.2.10, 6.3.2.15
   H(+) + UDP-N-acetylmuramoyl-L-alanyl-D-glutamyl-6-carboxy-L-lysyl-D-alanyl-D-alanine + ADP + phosphate <-> UDP-N-acetylmuramoyl-L-alanyl-D-gamma-glutamyl-meso-2,6-diaminoheptanedioate(4-) + ATP + D-alanyl-D-alanine  (intracellular)
   Genes: Flexsi_1683

2. D-alanine:D-alanine ligase (ADP-forming), EC 6.3.2.4
   H(+) + D-alanyl-D-alanine + ADP + phosphate <-> 2 D-alanine zwitterion + ATP  (intracellular)
   Genes: Flexsi_1677

3. UDP-N-acetylmuramoyl-L-alanyl-D-glutamyl-L-lysine:alanyl-D-alanine ligase (ADP-forming), EC 6.3.2.10
   H(+) + ADP + UDP-N-acetyl-alpha-D-muramoyl-L-alanyl-gamma-D-glutamyl-L-lysyl-D-alanyl-D-alanine + phosphate <-> ATP + D-alanyl-D-alanine + UDP-N-acetylmuramoyl-L-alanyl-D-gamma-glutamyl-L-lysine(3-)  (intracellular)
   Genes: Flexsi_1683

4. UDP-N-acetylmuramoyl-L-alanyl-D-glutamate:(L)-meso-2,6-diaminoheptanedioate gamma-ligase (ADP-forming), EC 6.3.2.13
   H(+) + UDP-N-acetylmuramoyl-L-alanyl-D-gamma-glutamyl-meso-2,6-diaminoheptanedioate(4-) + ADP + phosphate <-> ATP + meso-2,6-diaminopimelic acid dizwitterion + UDP-N-acetylmuramoyl-L-alanyl-D-glutamate(4-)  (intracellular)
   Genes: Flexsi_1684

5. UDP-N-acetylmuramoyl-L-alanine:D-glutamate ligase(ADP-forming), EC 6.3.2.9
   H(+) + ADP + phosphate + UDP-N-acetylmuramoyl-L-alanyl-D-glutamate(4-) <-> UDP-N-acetylmuramoyl-L-alaninate(3-) + ATP + D-glutamate  (intracellular)
   Genes: Flexsi_1681

6. UDP-N-acetylmuramate:L-alanine ligase (ADP-forming), EC 6.3.2.8
   H(+) + UDP-N-acetylmuramoyl-L-alaninate(3-) + ADP + phosphate <-> ATP + L-alanine zwitterion + UDP-N-acetyl-alpha-D-muramate  (intracellular)
   Genes: Flexsi_1678

7. UDP-N-acetylmuramate:NADP+ oxidoreductase, EC 1.1.1.158
   H(+) + NADH(2-) + UDP-N-acetyl-3-O-(1-carboxylatovinyl)-alpha-D-glucosamine <-> UDP-N-acetyl-alpha-D-muramate + NAD(+)  (intracellular)
   Genes: Flexsi_1802

8. UDP-N-acetylmuramate:NADP+ oxidoreductase, EC 1.1.1.158
   H(+) + UDP-N-acetyl-3-O-(1-carboxylatovinyl)-alpha-D-glucosamine + NADPH <-> NADP(+) + UDP-N-acetyl-alpha-D-muramate  (intracellular)
   Genes: Flexsi_1802

9. undecaprenyl-diphosphate phosphohydrolase, EC 3.6.1.27
   H2O + Undecaprenyl diphosphate <-> H(+) + ditrans,octacis-undecaprenyl phosphate + phosphate  (intracellular)
   Genes: Flexsi_2301

10. UDPMurAc(oyl-L-Ala-D-gamma-Glu-L-Lys-D-Ala-D-Ala):undecaprenyl-phosphate phospho-N-acetylmuramoyl-pentapeptide-transferase, EC 2.7.8.13
   undecaprenyldiphosphonato-N-acetylmuramoyl-L-alanyl-D-gamma-glutamyl-L-lysyl-D-alanyl-D-alanine + UMP(2-) <-> UDP-N-acetyl-alpha-D-muramoyl-L-alanyl-gamma-D-glutamyl-L-lysyl-D-alanyl-D-alanine + ditrans,octacis-undecaprenyl phosphate  (intracellular)
   Genes: Flexsi_1682

11. UDP-N-acetylmuramoyl-L-alanyl-gamma-D-glutamyl-meso-2,6-diaminopimeloyl-D-alanyl-D-alanine:undecaprenyl-phosphate phospho-N-acetylmuramoyl-pentapeptide-transferase, EC 2.7.8.13
   UDP-N-acetylmuramoyl-L-alanyl-D-glutamyl-6-carboxy-L-lysyl-D-alanyl-D-alanine + ditrans,octacis-undecaprenyl phosphate <-> N-acetylmuramoyl-L-alanyl-D-glutamyl-meso-2,6-diaminopimelyl-D-alanyl-D-alanine-diphosphoundecaprenol + UMP(2-)  (intracellular)
   Genes: Flexsi_1682

12. UDP-N-acetyl-D-glucosamine:undecaprenyl-diphospho-N-acetylmuramoyl-L-alanyl-gamma-D-glutamyl-meso-2,6-diaminopimeloyl-D-alanyl-D-alanine 4-beta-N-acetylglucosaminlytransferase, EC 2.4.1.227
   H(+) + N-acetylmuramoyl-L-alanyl-D-glutamyl-meso-2,6-diaminopimelyl-D-alanyl-D-alanine-diphosphoundecaprenyl-N-acetylglucosamine + UDP <-> N-acetylmuramoyl-L-alanyl-D-glutamyl-meso-2,6-diaminopimelyl-D-alanyl-D-alanine-diphosphoundecaprenol + UDP-N-acetyl-alpha-D-glucosamine(2-)  (intracellular)
   Genes: Flexsi_1679

13. Phosphoenolpyruvate:UDP-N-acetyl-D-glucosamine 1-carboxyvinyl-transferase, EC 2.5.1.7
   UDP-N-acetyl-alpha-D-glucosamine(2-) + phosphoenolpyruvate <-> UDP-N-acetyl-3-O-(1-carboxylatovinyl)-alpha-D-glucosamine + phosphate  (intracellular)
   Genes: Flexsi_1953

14. UDP-N-acetyl-D-glucosamine:N-acetyl-alpha-D-muramyl(oyl-L-Ala-gamma-D-Glu-L-Lys-D-Ala-D-Ala)-diphosphoundecaprenol 4-beta-N-acetylglucosaminlytransferase, EC 2.4.1.227
   H(+) + undecaprenyldiphosphonato-N-acetyl-(N-acetylglucosaminyl)muramoyl-L-alanyl-gamma-D-glutamyl-L-lysyl-D-alanyl-D-alanine + UDP <-> undecaprenyldiphosphonato-N-acetylmuramoyl-L-alanyl-D-gamma-glutamyl-L-lysyl-D-alanyl-D-alanine + UDP-N-acetyl-alpha-D-glucosamine(2-)  (intracellular)
   Genes: Flexsi_1679

Genes: Flexsi_1683, Flexsi_1684, Flexsi_1678, Flexsi_1681, Flexsi_1677, Flexsi_1953, Flexsi_1802, Flexsi_2301, Flexsi_1679, Flexsi_1682